Pseudomonas_fluorescens_PfO-1_SEED_model (yw595/SEED): Inorganic Sulfur Assimilation
Organism: Pseudomonas fluorescens
7 reactions and 12 genes.

reaction | equation | compartment | EC | gene rule | PMID
rxn00379: ATP:sulfate adenylyltransferase | ATP + Sulfate + H+ <=> PPi + APS | cytosol | 2.7.7.4 | peg.934 and peg.935 | -
rxn00361: ATP:adenylylsulfate 3'-phosphotransferase | ATP + APS <=> ADP + 3-phosphoadenylylsulfate | cytosol | 2.7.1.25 | (peg.170) or (peg.2147) or (peg.5713) or (peg.935) | -
rxn05239: adenosine 3',5'-bisphosphate,sulfite:oxidized-thioredoxin oxidoreductase | 3-phosphoadenylylsulfate + trdrd => Adenosine 3-5-bisphosphate + Sulfite + trdox | cytosol | 1.8.4.8 | peg.1858 | -
rxn00137: Adenosine 3',5'-bisphosphate 3'(2')-phosphohydrolase | H2O + Adenosine 3-5-bisphosphate => Phosphate + AMP + H+ | cytosol | 3.1.3.7 | peg.479 | -
rxn00623: hydrogen-sulfide:NADP+ oxidoreductase | 3 NADPH + 4 H+ + Sulfite => 3 H2O + 3 NADP + H2S | cytosol | 1.8.2.2 | (peg.107 and peg.3653) or (peg.107 and peg.565) | -
rxn05256: APSPTi | APS + trdrd => AMP + Sulfite + trdox | cytosol | 1.8.4.10 | peg.1858 | -
rxn05937: Ferredoxin:NADP+ oxidoreductase | NADP + H+ + Reducedferredoxin <=> NADPH + Oxidizedferredoxin | cytosol | 1.18.1.2 | (peg.1242) or (peg.5049) | -

Genes: peg.1858, peg.934, peg.935, peg.1242, peg.5049, peg.479, peg.170, peg.2147, peg.5713, peg.107, peg.3653, peg.565